1055531.3 (emmamglass/PATHGENN): genome-scale metabolic model of Helicobacter pylori Aklavik117
File 1055531.3.sbml in the GitHub repository emmamglass/PATHGENN.

The model has 757 reactions, 852 metabolites and 445 genes. Metabolites by compartment: cytosol 814, extracellular 38.
The model file names no subsystems; reactions are grouped by the subsystem or pathway that their identifiers have in BiGG, VMH, KEGG or MetaCyc, so a group may be only a fragment of its pathway.

Subsystems (reactions, genes):
- Reactions with no subsystem: 75, 59
- Purine metabolism: 59, 39
- Exchange and demand reactions: 43, 0
- Pyrimidine metabolism: 41, 32
- Fatty acid biosynthesis: 39, 11
- Transport: 35, 0
- Lipopolysaccharide biosynthesis: 19, 18
- Ubiquinone and other terpenoid-quinone biosynthesis: 19, 12
- Phenylalanine, tyrosine and tryptophan biosynthesis: 18, 20
- Glycine, serine and threonine metabolism: 18, 18
- Cysteine and methionine metabolism: 18, 24
- Arginine and proline metabolism: 18, 14
- Folate biosynthesis: 16, 14
- Glycolysis / Gluconeogenesis: 16, 20
- Glycerophospholipid metabolism: 15, 10
- Pentose phosphate pathway: 14, 14
- Porphyrin and chlorophyll metabolism: 14, 15
- Amino sugar and nucleotide sugar metabolism: 14, 11
- Alanine, aspartate and glutamate metabolism: 14, 14
- Nicotinate and nicotinamide metabolism: 10, 11
- Lysine biosynthesis: 10, 11
- Terpenoid backbone biosynthesis: 10, 9
- Thiamine metabolism: 10, 9
- Pantothenate and CoA biosynthesis: 10, 7
- Glutathione metabolism: 9, 5
- Riboflavin metabolism: 8, 6
- Fructose and mannose metabolism: 7, 7
- Propanoate metabolism: 7, 8
- Citrate cycle (TCA cycle): 7, 8
- Valine, leucine and isoleucine degradation: 7, 2
- Selenocompound metabolism: 6, 13
- Glyoxylate and dicarboxylate metabolism: 6, 11
- Biotin metabolism: 6, 5
- Pyruvate metabolism: 6, 6
- Peptidoglycan biosynthesis: 6, 7
- Phenylalanine metabolism: 6, 6
- Methane metabolism: 5, 6
- Valine, leucine and isoleucine biosynthesis: 5, 1
- One carbon pool by folate: 4, 4
- Drug metabolism - other enzymes: 4, 4
- Lysine degradation: 4, 1
- Aminobenzoate degradation: 4, 5
- Vitamin B6 metabolism: 4, 4
- Starch and sucrose metabolism: 4, 3
- Nitrogen metabolism: 4, 6
- Monoterpenoid biosynthesis: 3, 1
- Ether lipid metabolism: 3, 2
- Glycerolipid metabolism: 3, 3
- D-Glutamine and D-glutamate metabolism: 3, 3
- Taurine and hypotaurine metabolism: 3, 3
- Drug metabolism - cytochrome P450: 3, 1
- Nitrotoluene degradation: 3, 2
- beta-Alanine metabolism: 2, 3
- Tryptophan metabolism: 2, 4
- Streptomycin biosynthesis: 2, 2
- Sulfur metabolism: 2, 2
- molybdenum cofactor biosynthesis: 2, 4
- Chloroalkane and chloroalkene degradation: 2, 2
- Naphthalene degradation: 2, 1
- Fatty Acid Degradation: 2, 2
- Tyrosine metabolism: 2, 1
- Phenylpropanoid biosynthesis: 2, 1
- Aminoacyl-tRNA biosynthesis: 2, 3
- D-Alanine metabolism: 2, 2
- Carbon fixation in photosynthetic organisms: 2, 2
- Cyanoamino acid metabolism: 2, 2
- Limonene and pinene degradation: 1, 1
- Synthesis and degradation of ketone bodies: 1, 3
- Glycosphingolipid biosynthesis - ganglio series: 1, 1
- Biosynthesis of unsaturated fatty acids: 1, 2
- enterobacterial common antigen biosynthesis: 1, 1
- Pentose and glucuronate interconversions: 1, 1
- cyanate degradation: 1, 4
- Metabolism of xenobiotics by cytochrome P450: 1, 1
- Retinol metabolism: 1, 1
- Styrene degradation: 1, 2
- Sphingolipid metabolism: 1, 1
- Steroid hormone biosynthesis: 1, 1
- base-degraded thiamine salvage: 1, 1
- trehalose degradation I (low osmolarity): 1, 1
- superpathway of (Kdo)2-lipid A biosynthesis: 1, 1
- Kdo transfer to lipid IVA III (Chlamydia): 1, 3
- benzoyl-CoA degradation I (aerobic): 1, 1
- Biosynthesis of ansamycins: 1, 1
- Fatty acid elongation: 1, 1
- superpathway of seleno-compound metabolism: 1, 1
- Galactose metabolism: 1, 1
- Inositol phosphate metabolism: 1, 1
- beta-alanine biosynthesis II: 1, 1
- S-methyl-5'-thioadenosine degradation III: 1, 1
- Benzoate degradation: 1, 1
- Xylene degradation: 1, 1
- Toluene degradation: 1, 0
- pyruvate fermentation to ethanol II: 1, 0
- L-lysine fermentation to acetate and butanoate: 1, 0
- heptadecane biosynthesis: 1, 0
- long-chain fatty acid activation: 1, 0
- iron reduction and absorption: 1, 0
- vanillin biosynthesis I: 1, 0
- C4 photosynthetic carbon assimilation cycle, NAD-ME type: 1, 0

Biomass reaction Biomass Reaction: 0.4 Protein biosynthesis + 0.15 RNA transcription + 0.05 DNA replication + 0.05 Lipid + 0.2 Cofactor Pool + 20 H2O + 20 ATP => Biomass + 20 ADP + 20 Phosphate